One subsystem of Leaf405 (apachecolab/GEM-Generation-Pipeline), a genome-scale metabolic model of an organism or community that the file does not name: 12 reactions and 5 genes.

reaction | equation | compartment | EC | gene rule | PMID
Beta-glucosidase | Cellobiose + H_2O ⇌ 2 D-Glucose | cytosol | 3.2.1.21, 3.2.1.74 | WP_055979349.1 or WP_055987838.1 | -
Maltose 6  phosphate glucosidase | H_2O + Maltose 6'-phosphate ⇌ D-Glucose 6-phosphate + D-Glucose | cytosol | 3.2.1.122 | - | -
Alpha,alpha-trehalose-phosphate synthase (UDP-forming) | D-Glucose 6-phosphate + UDPglucose → H+ + Alpha,alpha'-Trehalose 6-phosphate + UDP | cytosol | 2.4.1.15 | - | -
Trehalose-6-phosphate hydrolase | H_2O + Alpha,alpha'-Trehalose 6-phosphate → D-Glucose 6-phosphate + D-Glucose | cytosol | 3.2.1.122, 3.2.1.93 | WP_055988064.1 | -
Maltodextrin glucosidase (maltoheptaose) | H_2O + Maltoheptaose → D-Glucose + Maltohexaose | cytosol | 3.2.1.20 | WP_055988064.1 | -
Maltodextrin glucosidase (maltohexaose) | H_2O + Maltohexaose → D-Glucose + Maltopentaose | cytosol | 3.2.1.20 | WP_055988064.1 | -
Maltodextrin glucosidase (maltopentaose) | H_2O + Maltopentaose → D-Glucose + Maltotetraose | cytosol | 3.2.1.20, 3.2.1.74 | WP_055988064.1 | -
Maltodextrin glucosidase (maltotetraose) | H_2O + Maltotetraose → D-Glucose + Maltotriose | cytosol | - | WP_055988064.1 | -
Maltodextrin glucosidase (maltotriose) | H_2O + Maltotriose → D-Glucose + Maltose | cytosol | 3.2.1.20 | WP_055988064.1 | -
Alpha glucosidase | H_2O + Maltose → 2 D-Glucose | cytosol | 3.2.1.20 | WP_055988064.1 or WP_055988427.1 | -
Alpha,alpha-trehalase | H_2O + Trehalose → 2 D-Glucose | cytosol | 3.2.1.28 | WP_055984203.1 | -
Alpha,alpha-trehalase (periplasm) | H_2O + Trehalose → 2 D-Glucose | periplasm | 3.2.1.28 | WP_055984203.1 | -

Genes: WP_055979349.1, WP_055987838.1, WP_055988064.1, WP_055988427.1, WP_055984203.1

Subsystem: Starch and sucrose metabolism